Mada85 (Talon-Jost/SynCom): succinate to cytochrome bo oxidase electron transfer
Organism: an organism or community that the file does not name
6 reactions and 2 genes.

1. fumarate reductase (rxn08527_c0), EC 1.3.5.1
   Fumarate + Menaquinol 8 -> Succinate + Menaquinone 8  (cytosol)
   Genes: gnl_DSMZ_unitig_0_quiver_consensus_2627050_2626478 and gnl_DSMZ_unitig_0_quiver_consensus_2628999_2627053

2. fumarate reductase complex (i.e. FRD, involved in anaerobic respiration, repressed in aerobic respiration) (rxn09272_c0), EC 1.3.5.1
   Succinate + Ubiquinone-8 -> Fumarate + Ubiquinol-8  (cytosol)
   Genes: gnl_DSMZ_unitig_0_quiver_consensus_2628999_2627053

3. fumarate reductase (rxn08528_c0), EC 1.3.5.1
   Fumarate + 2-Demethylmenaquinol 8 -> Succinate + 2-Demethylmenaquinone 8  (cytosol)
   Genes: gnl_DSMZ_unitig_0_quiver_consensus_2627050_2626478 and gnl_DSMZ_unitig_0_quiver_consensus_2628999_2627053

4. Succinic dehydrogenase (rxn09417_c0), EC 1.3.5.1
   Succinate + Ubiquinone-6 -> Fumarate + Ubiquinol-6  (cytosol)
   Genes: gnl_DSMZ_unitig_0_quiver_consensus_2628999_2627053

5. succinate dehydrogenase (menaquinol 7:0 proton) (rxn13706_c0), EC 1.3.5.1
   Fumarate [cytosol] + mql7 [extracellular space] <-> Succinate [cytosol] + Menaquinone 7 [extracellular space]
   Genes: gnl_DSMZ_unitig_0_quiver_consensus_2627050_2626478 and gnl_DSMZ_unitig_0_quiver_consensus_2628999_2627053

6. succinate dehydrogenase (methylmenaquinol 7: 0proton) (rxn13707_c0), EC 1.3.5.1
   Fumarate [cytosol] + methymenaquinol 7 [extracellular space] -> Succinate [cytosol] + methylmenaquinone 7 [extracellular space]
   Genes: gnl_DSMZ_unitig_0_quiver_consensus_2627050_2626478 and gnl_DSMZ_unitig_0_quiver_consensus_2628999_2627053